A KEGG organism pathway
Organism: Hymenobacter sp. APR13 (Prokaryotes > Bacteria > Bacteroidota > Hymenobacter)
Projected from a reference pathway through KEGG orthologs, so not all of it need apply to this organism.

Reactions:
  Homogentisate => 4-Maleylacetoacetate. Homogentisate + Oxygen <=> 4-Maleylacetoacetate (R02519, EC 1.13.11.5). Catalysed by homogentisate 1,2-dioxygenase: N008_09425.
  4-Fumarylacetoacetate => Fumarate + Acetoacetate. Acetoacetate + Fumarate <=> 4-Fumarylacetoacetate + H2O (R01364, EC 3.7.1.2). Catalysed by fumarylacetoacetase: N008_19100.
  Acrylamide => Acrylic acid. Acrylic acid + Ammonia <=> Acrylamide + H2O (R05551, EC 3.5.1.4). Catalysed by amidase: N008_14740.
  2-Phenylacetamide => Phenylacetic acid. 2-Phenylacetamide + H2O <=> Phenylacetic acid + Ammonia (R02540, EC 3.5.1.4). Catalysed by amidase: N008_14740.

This pathway is Styrene degradation - Hymenobacter sp. APR13.
KEGG pathway hym00643
Class: Metabolism > Xenobiotics biodegradation and metabolism
